One subsystem of AGORA 1.03 Bifidobacterium longum longum JDM301, a genome-scale metabolic model of Bifidobacterium longum longum JDM301: 3 reactions and 2 genes.

1. cytochrome-c oxidase (2 protons)
   2 Ferrocytochrome C + 2 H+ + 0.5 O2 → 2 Ferricytochrome c + H2O  (cytosol)
   Genes: 759350.9.peg.1529

2. cytochrome-c oxidase (H+/e- = 2), EC 1.9.3.1
   2 Ferrocytochrome C [cytosol] + 6 H+ [cytosol] + 0.5 O2 [cytosol] → 2 Ferricytochrome c [cytosol] + H2O [cytosol] + 4 H+ [extracellular space]
   Genes: 759350.9.peg.1529

3. Inorganic Diphosphatase, EC 3.6.1.1
   H2O + Diphosphate → H+ + 2 phosphate  (cytosol)
   Genes: 759350.9.peg.279

Genes: 759350.9.peg.1529, 759350.9.peg.279

Subsystem: Oxidative phosphorylation